Efferocytosis - Asticcacaulis sp. DW145
KEGG pathway astd04148
Organism: Asticcacaulis sp. DW145 (Prokaryotes > Bacteria > Alphaproteobacteria > Asticcacaulis)
Projected from a reference pathway through KEGG orthologs, so not all of it need apply to this organism.
Only part of this genome's gene assignments is listed here.
Class: Cellular Processes > Transport and catabolism

Genes
  petA (ATDW_09470): ubiquinol-cytochrome c reductase iron-sulfur subunit [K00411; EC 7.1.1.8]
  ATDW_02500: ornithine decarboxylase [K01581; EC 4.1.1.17]
